One subsystem of AGORA2 Eubacterium rectale ERR1022399, a genome-scale metabolic model of Eubacterium rectale ERR1022399, version 2.01: 9 reactions and 8 genes.

reaction | equation | compartment | EC | gene rule | PMID
5aizc decarboxylase | 5-amino-1-(5-phospho-D-ribosyl)imidazole-4-carboxylate + H+ -> 5-amino-1-(5-phospho-D-ribosyl)imidazole + CO2 | cytosol | 4.1.1.21 | (ERR1022399.contigs.RAST.CDS.102 and unknown gene) or ERR1022399.contigs.RAST.CDS.102 | -
Adenosine Deaminase | Adenosine + H2O + H+ -> Inosine + Ammonium | cytosol | 3.5.4.4 | ERR1022399.contigs.RAST.CDS.552 | -
Purine-Nucleoside Phosphorylase (Inosine) | Inosine + phosphate <-> Hypoxanthine + alpha-D-Ribose 1-phosphate | cytosol | 2.4.2.1, 2.4.2.15 | ERR1022399.contigs.RAST.CDS.554 | -
Purine-Nucleoside Phosphorylase (Deoxyinosine) | Deoxyinosine + phosphate <-> 2-Deoxy-D-ribose 1-phosphate + Hypoxanthine | cytosol | 2.4.2.1, 2.4.2.4 | ERR1022399.contigs.RAST.CDS.554 | -
Purine-Nucleoside Phosphorylase (Deoxyadenosine) | 2-deoxyadenosine + phosphate <-> 2-Deoxy-D-ribose 1-phosphate + Adenine | cytosol | 2.4.2.1 | ERR1022399.contigs.RAST.CDS.554 | -
Purine-Nucleoside Phosphorylase (Deoxyguanosine) | Deoxyguanosine + phosphate <-> 2-Deoxy-D-ribose 1-phosphate + Guanine | cytosol | 2.4.2.1, 2.4.2.4 | ERR1022399.contigs.RAST.CDS.554 | -
Purine-Nucleoside Phosphorylase (Guanosine) | Guanosine + phosphate <-> Guanine + alpha-D-Ribose 1-phosphate | cytosol | 2.4.2.1, 2.4.2.15 | ERR1022399.contigs.RAST.CDS.554 | -
Xanthine phosphoribosyltransferase, reversible | Diphosphate + Xanthosine 5-phosphate <-> 5-Phospho-alpha-D-ribose 1-diphosphate + Xanthine | cytosol | 2.4.2.22, 2.4.2.8 | ERR1022399.contigs.RAST.CDS.1837 or ERR1022399.contigs.RAST.CDS.2795 | -
Xanthine:NAD+ Oxidoreductase | H2O + NAD+ + Xanthine -> H+ + NADH + Urate | cytosol | 1.17.1.4 | ERR1022399.contigs.RAST.CDS.2377 and ERR1022399.contigs.RAST.CDS.2375 and ERR1022399.contigs.RAST.CDS.2376 | -

Genes: ERR1022399.contigs.RAST.CDS.102, ERR1022399.contigs.RAST.CDS.552, ERR1022399.contigs.RAST.CDS.554, ERR1022399.contigs.RAST.CDS.1837, ERR1022399.contigs.RAST.CDS.2795, ERR1022399.contigs.RAST.CDS.2377, ERR1022399.contigs.RAST.CDS.2375, ERR1022399.contigs.RAST.CDS.2376

Subsystem: Purine catabolism